# Phospholipid Biosynthesis CL(10:0/16:1(9Z)/10:0/16:1(9Z)) (SMP0561387)

Organism: Escherichia coli O113:H21
Category: Metabolite Pathway / Metabolic

## Summary
Phospholipids are membrane components in E. coli. The major phospholipids of E. coli are phosphatidylethanolamine, phosphatidylglycerol, and cardiolipin. All phospholipids contain sn-glycerol-3-phosphate esterified with fatty acids at the sn-1 and sn-2 positions. The reaction starts from a glycerone phosphate (dihydroxyacetone phosphate) produced in glycolysis. The glycerone phosphate is transformed into an sn-glycerol 3-phosphate (glycerol 3 phosphate) by NADPH-driven glycerol-3-phosphate dehydrogenase. sn-Glycerol 3-phosphate is transformed to a 1-acyl-sn-glycerol 3-phosphate (lysophosphatidic acid). This can be achieved by an sn-glycerol-3-phosphate acyltransferase that interacts either with a long-chain acyl-CoA or with an acyl-[acp]. The 1-acyl-sn-glycerol 3-phosphate is transformed into a 1,2-diacyl-sn-glycerol 3-phosphate (phosphatidic acid) through a 1-acylglycerol-3-phosphate O-acyltransferase. This compound is then converted into a CPD-diacylglycerol through a CTP phosphatidate cytididyltransferase. CPD-diacylglycerol can be transformed either into an L-1-phosphatidylserine or an L-1-phosphatidylglycerol-phosphate through a phosphatidylserine synthase or a phosphatidylglycerophosphate synthase, respectively. The L-1-phosphatidylserine transforms into L-1-phosphatidylethanolamine through a phosphatidylserine decarboxylase. On the other hand, L-1-phosphatidylglycerol-phosphate gets transformed into an L-1-phosphatidyl-glycerol through a phosphatidylglycerophosphatase. These 2 products combine to produce a cardiolipin and an ethanolamine. The L-1 phosphatidyl-glycerol can also interact with cardiolipin synthase resulting in a glycerol and a cardiolipin.

## References
PMID 8041620, PMID 9278503, PMID 16738553, PMID 10074094, PMID 6251087, PMID 6997313, PMID 1557036, PMID 2995358, PMID 2002065, PMID 9205837, PMID 3042771, PMID 7610040, PMID 3003065, PMID 8195097, PMID 9097040, PMID 2846511, PMID 8940025